One subsystem of Path2Models BMID000000141506, a genome-scale metabolic model of Prochlorococcus marinus (strain NATL1A): 2 reactions and 2 genes.
The model assigns no subsystems; reactions are grouped by the KEGG pathway of their KEGG reaction, so a group may be only a fragment of its pathway. Arrows are two-way because the pipeline did not curate directions.

- H(+) + L-lysinium(1+) <-> CO(2) + cadaverine in the intracellular. L-lysine carboxy-lyase (cadaverine-forming) (EC 4.1.1.18), encoded by NATL1_14971.
- H2O + NAD(+) + 4-trimethylammoniobutanal <-> 2 H(+) + NADH(2-) + 4-(trimethylammonio)butanoate in the intracellular. 4-Trimethylammoniobutanal:NAD+ 1-oxidoreductase (EC 1.2.1.3, 1.2.1.47), encoded by NATL1_04241.

Subsystem: Lysine degradation